# Biosynthesis of secondary metabolites - Bdellovibrio bacteriovorus W (part 2 of 2)
KEGG pathway bbw01110
Organism: Bdellovibrio bacteriovorus W (Prokaryotes > Bacteria > Bdellovibrionota > Bdellovibrio)
The steps and any description are KEGG's general ones. This genome's genes are matched to them by orthology.

Further reactions:
  Acetaldehyde <=> Acetate. Acetaldehyde + NAD+ + H2O <=> Acetate + NADH + H+ (R00710, EC 1.2.1.3). Catalysed by aldehyde dehydrogenase (NAD+): BDW_06625.
  Acetate <=> Acetyl-CoA. ATP + Acetate + CoA <=> AMP + Diphosphate + Acetyl-CoA (R00235, EC 6.2.1.1). Catalysed by acetyl-CoA synthetase: BDW_01760.
  Propanoyl-CoA + Acetyl-CoA <=> 2-Methylacetoacetyl-CoA. Propanoyl-CoA + Acetyl-CoA <=> CoA + 2-Methylacetoacetyl-CoA (R00927, EC 2.3.1.16). Catalysed by acetyl-CoA acyltransferase: BDW_06795.
  Malonyl-CoA <=> Dodecanoyl-[acyl-carrier protein]. Malonyl-CoA + Acetyl-CoA <=> Dodecanoyl-[acyl-carrier protein] (R11671). Catalysed by 3-oxoacyl-[acyl-carrier protein] reductase: BDW_00990, BDW_07420; [acyl-carrier-protein] S-malonyltransferase: BDW_07415.
  L-Aspartate <=> Oxaloacetate. L-Aspartate + 2-Oxoglutarate <=> Oxaloacetate + L-Glutamate (R00355, EC 2.6.1.1). Catalysed by aspartate aminotransferase: BDW_02150.
  Pyruvate <=> Phosphoenolpyruvate. ATP + Pyruvate <=> ADP + Phosphoenolpyruvate (R00200, EC 2.7.1.40). Catalysed by pyruvate kinase: BDW_07630.
  Pyruvate <=> Acetyl-CoA. Pyruvate + CoA + NAD+ <=> Acetyl-CoA + CO2 + NADH + H+ (R00209, EC 1.2.1.104). Catalysed by pyruvate dehydrogenase E1 component: BDW_01400; dihydrolipoyl dehydrogenase: BDW_02665, BDW_09860; pyruvate dehydrogenase E2 component (dihydrolipoyllysine-residue acetyltransferase): BDW_02670.
  Dopamine <=> 3,4-Dihydroxyphenylacetaldehyde. Dopamine + H2O + Oxygen <=> 3,4-Dihydroxyphenylacetaldehyde + Ammonia + Hydrogen peroxide (R04300, EC 1.4.3.4). Catalysed by monoamine oxidase: BDW_09355.
  L-Tyrosine <=> 3-(4-Hydroxyphenyl)pyruvate. L-Tyrosine + 2-Oxoglutarate <=> 3-(4-Hydroxyphenyl)pyruvate + L-Glutamate (R00734, EC 2.6.1.1, 2.6.1.9). Catalysed by aspartate aminotransferase: BDW_02150; histidinol-phosphate aminotransferase: BDW_03720.
  Dimethylallyl diphosphate <=> tRNA containing 6-isopentenyladenosine. Dimethylallyl diphosphate + tRNA adenine <=> Diphosphate + tRNA containing 6-isopentenyladenosine (R01122, EC 2.5.1.75). Catalysed by tRNA dimethylallyltransferase: BDW_05360.
  Menaquinone <=> Menaquinol. Menaquinone + H+ + NADH <=> Menaquinol + NAD+ (R02964, EC 1.6.5.2). Catalysed by NAD(P)H dehydrogenase (quinone): BDW_00905.
  Phylloquinol <=> Phylloquinone. Phylloquinone + NADH + H+ <=> Phylloquinol + NAD+ (R03816, EC 1.6.5.2). Catalysed by NAD(P)H dehydrogenase (quinone): BDW_00905.
  2-Oxoglutarate <=> Succinyl-CoA. 2-Oxoglutarate + CoA + NAD+ <=> Succinyl-CoA + CO2 + NADH + H+ (R08549, EC 1.2.1.105). Catalysed by 2-oxoglutarate dehydrogenase E1 component: sucA (BDW_09850); dihydrolipoyl dehydrogenase: BDW_02665, BDW_09860; 2-oxoglutarate dehydrogenase E2 component (dihydrolipoamide succinyltransferase): BDW_09855.
  Uroporphyrinogen I <=> Coproporphyrinogen I. Uroporphyrinogen I <=> Coproporphyrinogen I + 4 CO2 (R04972, EC 4.1.1.37). Catalysed by uroporphyrinogen decarboxylase: BDW_12785.
  Coproporphyrinogen III <=> Coproporphyrin III. Coproporphyrinogen III + 3 Oxygen <=> Coproporphyrin III + 3 Hydrogen peroxide (R04178, EC 1.3.3.15). Catalysed by protoporphyrinogen/coproporphyrinogen III oxidase: BDW_12795.
  Heme <=> Heme O. Heme + H2O + trans,trans-Farnesyl diphosphate <=> Heme O + Diphosphate (R07411, EC 2.5.1.141). Catalysed by heme o synthase: BDW_01025.
  Heme O <=> Heme A. Heme O + H2O + 2 Acceptor <=> Heme A + 2 Reduced acceptor (R07412, EC 1.17.99.9). Catalysed by heme a synthase: BDW_08255.
  3-Phospho-D-glycerate <=> 3-Phospho-D-glyceroyl phosphate. ATP + 3-Phospho-D-glycerate <=> ADP + 3-Phospho-D-glyceroyl phosphate (R01512, EC 2.7.2.3). Catalysed by phosphoglycerate kinase: BDW_03625.
  3-Phospho-D-glycerate <=> 3-Phosphonooxypyruvate. 3-Phospho-D-glycerate + NAD+ <=> 3-Phosphonooxypyruvate + NADH + H+ (R01513, EC 1.1.1.95). Catalysed by D-3-phosphoglycerate dehydrogenase / 2-oxoglutarate reductase: BDW_04950, BDW_10575.
  L-Serine <=> Pyruvate. L-Serine <=> Pyruvate + Ammonia (R00220, EC 4.3.1.19). Catalysed by threonine dehydratase: BDW_03700.
  L-Serine <=> L-Cysteine. L-Serine + Hydrogen sulfide <=> L-Cysteine + H2O (R00891, EC 4.2.1.22). Catalysed by cystathionine beta-synthase: BDW_13965.
  L-Serine <=> L-Cystathionine. L-Serine + L-Homocysteine <=> L-Cystathionine + H2O (R01290, EC 4.2.1.22). Catalysed by cystathionine beta-synthase: BDW_13965.
  L-Cystathionine <=> L-Cysteine. L-Cystathionine + H2O <=> L-Cysteine + Ammonia + 2-Oxobutanoate (R01001, EC 4.4.1.1). Catalysed by cystathionine gamma-lyase: BDW_13960.
  2-Oxo-5-methylthiopentanoic acid <=> Homomethionine. 2-Oxo-5-methylthiopentanoic acid + L-Amino acid <=> Homomethionine + 2-Oxo acid (R08622, EC 2.6.1.-). Catalysed by branched-chain amino acid aminotransferase: BDW_11905.
  2-Phospho-D-glycerate <=> Phosphoenolpyruvate. 2-Phospho-D-glycerate <=> Phosphoenolpyruvate + H2O (R00658, EC 4.2.1.11). Catalysed by enolase 1/2/3: BDW_02720.
  2-Phospho-D-glycerate <=> 3-Phospho-D-glycerate (R01518, EC 5.4.2.11). Catalysed by 2,3-bisphosphoglycerate-dependent phosphoglycerate mutase: BDW_09845.
  Ammonia <=> L-Glutamine. L-Glutamine + H2O <=> L-Glutamate + Ammonia (R00256, EC 3.5.1.2, 6.3.5.5). Catalysed by carbamoyl-phosphate synthase large subunit: BDW_02910; phosphoribosylformylglycinamidine synthase subunit PurQ / glutaminase: BDW_11070.
  L-Proline <=> (S)-1-Pyrroline-5-carboxylate. L-Proline + NAD+ <=> (S)-1-Pyrroline-5-carboxylate + NADH + H+ (R01248, EC 1.5.1.2). Catalysed by pyrroline-5-carboxylate reductase: BDW_01630.
  L-Proline <=> (S)-1-Pyrroline-5-carboxylate. L-Proline + NADP+ <=> (S)-1-Pyrroline-5-carboxylate + NADPH + H+ (R01251, EC 1.5.1.2). Catalysed by pyrroline-5-carboxylate reductase: BDW_01630.
  L-Proline <=> (S)-1-Pyrroline-5-carboxylate. L-Proline + Quinone <=> (S)-1-Pyrroline-5-carboxylate + Hydroquinone (R01253, EC 1.5.5.2). Catalysed by RHH-type transcriptional regulator, proline utilization regulon repressor / proline dehydrogenase / delta 1-pyrroline-5-carboxylate dehydrogenase: BDW_04290.
  ATP + Glycerol <=> ADP + sn-Glycerol 3-phosphate (R00847, EC 2.7.1.30). Catalysed by glycerol kinase: BDW_09800.
  Links D-Glyceraldehyde and D-Glycerate. D-Glyceraldehyde + NAD+ + H2O <=> D-Glycerate + NADH + H+ (R01752, EC 1.2.1.3). Catalysed by aldehyde dehydrogenase (NAD+): BDW_06625.
  CDP-diacylglycerol <=> Phosphatidylserine. CDP-diacylglycerol + L-Serine <=> CMP + Phosphatidylserine (R01800, EC 2.7.8.8). Catalysed by CDP-diacylglycerol---serine O-phosphatidyltransferase: BDW_01700.
  Phosphatidylserine <=> Phosphatidylethanolamine. Phosphatidylserine <=> Phosphatidylethanolamine + CO2 (R02055, EC 4.1.1.65). Catalysed by phosphatidylserine decarboxylase: BDW_08150.
  Phosphatidate <=> CDP-diacylglycerol. CTP + Phosphatidate <=> Diphosphate + CDP-diacylglycerol (R01799, EC 2.7.7.41). Catalysed by phosphatidate cytidylyltransferase: BDW_10585, BDW_13850.
  Phosphatidate <=> 1-Acyl-sn-glycerol 3-phosphate. Phosphatidate + CoA <=> 1-Acyl-sn-glycerol 3-phosphate + Acyl-CoA (R02241, EC 2.3.1.51). Catalysed by 1-acyl-sn-glycerol-3-phosphate acyltransferase: BDW_08190.
  ADP <=> ATP. ATP + NDP <=> ADP + Nucleoside triphosphate (R00331, EC 2.7.4.6). Catalysed by nucleoside-diphosphate kinase: BDW_14040.
  sn-Glycerol 3-phosphate <=> Glycerone phosphate. sn-Glycerol 3-phosphate + FAD <=> Glycerone phosphate + FADH2 (R00848, EC 1.1.5.3). Catalysed by glycerol-3-phosphate dehydrogenase: BDW_00745.
  D-Ribulose 5-phosphate <=> D-Xylulose 5-phosphate (R01529, EC 5.1.3.1). Catalysed by ribulose-phosphate 3-epimerase: BDW_09955.
  2-Polyprenyl-6-methoxy-1,4-benzoquinone <=> 2-Polyprenyl-3-methyl-6-methoxy-1,4-benzoquinone. 2-Polyprenyl-6-methoxy-1,4-benzoquinone + S-Adenosyl-L-methionine <=> 2-Polyprenyl-3-methyl-6-methoxy-1,4-benzoquinone + S-Adenosyl-L-homocysteine (R08774). Catalysed by demethylmenaquinone methyltransferase / 2-methoxy-6-polyprenyl-1,4-benzoquinol methylase: BDW_12915.
  D-Fructose 6-phosphate <=> D-Fructose 1,6-bisphosphate. ATP + D-Fructose 6-phosphate <=> ADP + D-Fructose 1,6-bisphosphate (R00756, EC 2.7.1.11). Catalysed by 6-phosphofructokinase 1: BDW_12510; 6-phosphofructokinase 2: BDW_07850.
  D-Fructose 1,6-bisphosphate <=> Glycerone phosphate + D-Glyceraldehyde 3-phosphate (R01068, EC 4.1.2.13). Catalysed by fructose-bisphosphate aldolase, class I: BDW_08695.
  D-Glyceraldehyde 3-phosphate <=> Glycerone phosphate (R01015, EC 5.3.1.1). Catalysed by triosephosphate isomerase (TIM): BDW_03630.
  D-Glyceraldehyde 3-phosphate <=> 3-Phospho-D-glyceroyl phosphate. D-Glyceraldehyde 3-phosphate + Orthophosphate + NAD+ <=> 3-Phospho-D-glyceroyl phosphate + NADH + H+ (R01061, EC 1.2.1.12). Catalysed by glyceraldehyde 3-phosphate dehydrogenase (phosphorylating): BDW_03620, BDW_10080.
  D-Glyceraldehyde 3-phosphate + D-Fructose 6-phosphate <=> D-Erythrose 4-phosphate + D-Xylulose 5-phosphate. D-Fructose 6-phosphate + D-Glyceraldehyde 3-phosphate <=> D-Erythrose 4-phosphate + D-Xylulose 5-phosphate (R01067, EC 2.2.1.1). Catalysed by transketolase: BDW_12860.
  D-Glyceraldehyde 3-phosphate + Sedoheptulose 7-phosphate <=> D-Xylulose 5-phosphate + D-Ribose 5-phosphate. Sedoheptulose 7-phosphate + D-Glyceraldehyde 3-phosphate <=> D-Ribose 5-phosphate + D-Xylulose 5-phosphate (R01641, EC 2.2.1.1). Catalysed by transketolase: BDW_12860.
  D-Ribose 5-phosphate <=> 5-Phospho-alpha-D-ribose 1-diphosphate. ATP + D-Ribose 5-phosphate <=> AMP + 5-Phospho-alpha-D-ribose 1-diphosphate (R01049, EC 2.7.6.1). Catalysed by ribose-phosphate pyrophosphokinase: BDW_09740.
  D-Ribose 5-phosphate <=> D-Ribulose 5-phosphate (R01056, EC 5.3.1.6). Catalysed by ribose 5-phosphate isomerase B: BDW_07440.
  D-Glyceraldehyde 3-phosphate + Sedoheptulose 7-phosphate <=> D-Erythrose 4-phosphate + D-Fructose 6-phosphate. Sedoheptulose 7-phosphate + D-Glyceraldehyde 3-phosphate <=> D-Erythrose 4-phosphate + D-Fructose 6-phosphate (R08575, EC 2.2.1.2). Catalysed by transaldolase: BDW_00205.
  2-Oxoadipate <=> Glutaryl-CoA. 2-Oxoadipate + CoA + NAD+ <=> Glutaryl-CoA + CO2 + NADH + H+ (R01933, EC 1.2.1.-). Catalysed by dihydrolipoyl dehydrogenase: BDW_02665, BDW_09860; 2-oxoglutarate dehydrogenase E2 component (dihydrolipoamide succinyltransferase): BDW_09855.
  L-Arginine <=> Agmatine. L-Arginine <=> Agmatine + CO2 (R00566, EC 4.1.1.19). Catalysed by arginine decarboxylase: BDW_01280.
  Agmatine <=> Putrescine. Agmatine + H2O <=> Putrescine + Urea (R01157, EC 3.5.3.11). Catalysed by agmatinase: BDW_01260.
  Propanoyl-CoA <=> (S)-Methylmalonyl-CoA. ATP + Propanoyl-CoA + HCO3- <=> ADP + Orthophosphate + (S)-Methylmalonyl-CoA (R01859, EC 6.4.1.3). Catalysed by propionyl-CoA carboxylase beta subunit: BDW_14180.
  Isocitrate <=> 2-Oxoglutarate. Isocitrate + NAD+ <=> 2-Oxoglutarate + CO2 + NADH + H+ (R00709, EC 1.1.1.41). Catalysed by isocitrate dehydrogenase (NAD+): BDW_04345.
  Isocitrate <=> Oxalosuccinate. Isocitrate + NADP+ <=> Oxalosuccinate + NADPH + H+ (R01899, EC 1.1.1.42). Catalysed by isocitrate dehydrogenase: BDW_13495.
  Oxalosuccinate <=> 2-Oxoglutarate. Oxalosuccinate <=> 2-Oxoglutarate + CO2 (R00268, EC 1.1.1.42). Catalysed by isocitrate dehydrogenase: BDW_13495.
  (S)-Malate <=> Fumarate. (S)-Malate <=> Fumarate + H2O (R01082, EC 4.2.1.2). Catalysed by fumarate hydratase, class I: BDW_07940; fumarate hydratase, class II: fumC (BDW_04540).
  D-Glucose 1-phosphate <=> alpha-D-Glucose 6-phosphate (R00959, EC 5.4.2.2). Catalysed by phosphomannomutase / phosphoglucomutase: BDW_00055.
  alpha-D-Glucose 6-phosphate <=> beta-D-Glucose 6-phosphate (R02739, EC 5.3.1.9). Catalysed by glucose-6-phosphate isomerase: BDW_02540.
  alpha-D-Glucose 6-phosphate <=> beta-D-Fructose 6-phosphate (R02740, EC 5.3.1.9). Catalysed by glucose-6-phosphate isomerase: BDW_02540.
  alpha-D-Glucose 6-phosphate <=> D-Fructose 6-phosphate (R13199, EC 5.3.1.9). Catalysed by glucose-6-phosphate isomerase: BDW_02540.
  D-Glucose 1-phosphate <=> D-Glucose 6-phosphate (R08639, EC 5.4.2.2). Catalysed by phosphomannomutase / phosphoglucomutase: BDW_00055.
  D-Glucose 6-phosphate <=> D-Fructose 6-phosphate (R00771, EC 5.3.1.9). Catalysed by glucose-6-phosphate isomerase: BDW_02540.
  1D-myo-Inositol 3-phosphate <=> myo-Inositol. 1D-myo-Inositol 3-phosphate + H2O <=> myo-Inositol + Orthophosphate (R01187, EC 3.1.3.25). Catalysed by myo-inositol-1(or 4)-monophosphatase: BDW_12225.
  L-Homoserine <=> O-Succinyl-L-homoserine. Succinyl-CoA + L-Homoserine <=> CoA + O-Succinyl-L-homoserine (R01777, EC 2.3.1.46). Catalysed by homoserine O-acetyltransferase/O-succinyltransferase: BDW_07815.
  Succinate <=> Succinyl-CoA. ATP + Succinate + CoA <=> ADP + Orthophosphate + Succinyl-CoA (R00405, EC 6.2.1.5). Catalysed by succinyl-CoA synthetase alpha subunit: BDW_14025; succinyl-CoA synthetase beta subunit: BDW_14020.
  Succinate <=> Fumarate. Quinone + Succinate <=> Hydroquinone + Fumarate (R02164, EC 1.3.5.1). Catalysed by succinate dehydrogenase flavoprotein subunit: sdhA (BDW_00100); succinate dehydrogenase iron-sulfur subunit: BDW_00105; succinate dehydrogenase cytochrome b subunit: BDW_00095.
  L-Threonine <=> Glycine. L-Threonine <=> Glycine + Acetaldehyde (R00751, EC 4.1.2.48). Catalysed by threonine aldolase: BDW_06700.
  L-Threonine <=> 2-Oxobutanoate. L-Threonine <=> 2-Oxobutanoate + Ammonia (R00996, EC 4.3.1.19). Catalysed by threonine dehydratase: BDW_03700.
  Penicillin <=> 6-Aminopenicillanate. Penicillin + H2O <=> Carboxylate + 6-Aminopenicillanate (R02170, EC 3.5.1.11). Catalysed by penicillin G amidase: BDW_08600.
  Fe-coproporphyrin III <=> Coproporphyrin III. Fe-coproporphyrin III + 2 H+ <=> Coproporphyrin III + Fe2+ (R11329, EC 4.99.1.9). Catalysed by protoporphyrin/coproporphyrin ferrochelatase: BDW_12800.
  Aminofructose 6-phosphate <=> Iminoerythrose 4-phosphate. Aminofructose 6-phosphate + D-Ribose 5-phosphate <=> Iminoerythrose 4-phosphate + Sedoheptulose 7-phosphate (R06590, EC 2.2.1.1). Catalysed by transketolase: BDW_12860.
  AMP <=> ADP. ATP + AMP <=> 2 ADP (R00127, EC 2.7.4.3). Catalysed by adenylate kinase: BDW_10855.
  IMP <=> 1-(5'-Phosphoribosyl)-5-formamido-4-imidazolecarboxamide. IMP + H2O <=> 1-(5'-Phosphoribosyl)-5-formamido-4-imidazolecarboxamide (R01127, EC 3.5.4.10). Catalysed by phosphoribosylaminoimidazolecarboxamide formyltransferase / IMP cyclohydrolase: BDW_11065.
  IMP <=> Xanthosine 5'-phosphate. IMP + NAD+ + H2O <=> Xanthosine 5'-phosphate + NADH + H+ (R01130, EC 1.1.1.205). Catalysed by IMP dehydrogenase: BDW_06615, BDW_07180.
  Xanthosine 5'-phosphate <=> Xanthine. Xanthosine 5'-phosphate + Diphosphate <=> Xanthine + 5-Phospho-alpha-D-ribose 1-diphosphate (R02142, EC 2.4.2.8). Catalysed by hypoxanthine phosphoribosyltransferase: BDW_00510, BDW_11815.
  Xanthosine <=> Xanthine. Xanthosine + Orthophosphate <=> Xanthine + alpha-D-Ribose 1-phosphate (R02297, EC 2.4.2.1). Catalysed by purine-nucleoside phosphorylase: BDW_14170.
  Ethanol <=> Acetaldehyde. Ethanol + NAD+ <=> Acetaldehyde + NADH + H+ (R00754, EC 1.1.1.1). Catalysed by S-(hydroxymethyl)glutathione dehydrogenase / alcohol dehydrogenase: BDW_05780; alcohol dehydrogenase, propanol-preferring: BDW_04865.
  5-Phosphoribosylamine <=> 5-Phospho-alpha-D-ribose 1-diphosphate. 5-Phosphoribosylamine + Diphosphate + L-Glutamate <=> L-Glutamine + 5-Phospho-alpha-D-ribose 1-diphosphate + H2O (R01072, EC 2.4.2.14). Catalysed by amidophosphoribosyltransferase: BDW_11100.
  L-Leucine <=> 4-Methyl-2-oxopentanoate. L-Leucine + 2-Oxoglutarate <=> 4-Methyl-2-oxopentanoate + L-Glutamate (R01090, EC 2.6.1.42). Catalysed by branched-chain amino acid aminotransferase: BDW_11905.
  (S)-3-Hydroxybutanoyl-CoA <=> Acetoacetyl-CoA. (S)-3-Hydroxybutanoyl-CoA + NAD+ <=> Acetoacetyl-CoA + NADH + H+ (R01975, EC 1.1.1.35). Catalysed by 3-hydroxyacyl-CoA dehydrogenase / enoyl-CoA hydratase / 3-hydroxybutyryl-CoA epimerase: BDW_06800.
  (S)-3-Hydroxybutanoyl-CoA <=> Crotonoyl-CoA. (S)-3-Hydroxybutanoyl-CoA <=> Crotonoyl-CoA + H2O (R03026, EC 4.2.1.150, 4.2.1.17). Catalysed by short-chain-enoyl-CoA hydratase: BDW_08175; 3-hydroxyacyl-CoA dehydrogenase / enoyl-CoA hydratase / 3-hydroxybutyryl-CoA epimerase: BDW_06800.
  5-Phosphoribosylamine <=> 5'-Phosphoribosylglycinamide. ATP + 5-Phosphoribosylamine + Glycine <=> ADP + Orthophosphate + 5'-Phosphoribosylglycinamide (R04144, EC 6.3.4.13). Catalysed by phosphoribosylamine---glycine ligase: BDW_11085.
  5'-Phosphoribosylglycinamide <=> 5'-Phosphoribosyl-N-formylglycinamide. 10-Formyltetrahydrofolate + 5'-Phosphoribosylglycinamide <=> Tetrahydrofolate + 5'-Phosphoribosyl-N-formylglycinamide (R04325, EC 2.1.2.2). Catalysed by phosphoribosylglycinamide formyltransferase 1: BDW_11080.
  5'-Phosphoribosyl-N-formylglycinamide <=> 2-(Formamido)-N1-(5'-phosphoribosyl)acetamidine. ATP + 5'-Phosphoribosyl-N-formylglycinamide + L-Glutamine + H2O <=> ADP + Orthophosphate + 2-(Formamido)-N1-(5'-phosphoribosyl)acetamidine + L-Glutamate (R04463, EC 6.3.5.3). Catalysed by phosphoribosylformylglycinamidine synthase subunit PurQ / glutaminase: BDW_11070; phosphoribosylformylglycinamidine synthase subunit PurSL: BDW_11075.
  2-(Formamido)-N1-(5'-phosphoribosyl)acetamidine <=> Aminoimidazole ribotide. ATP + 2-(Formamido)-N1-(5'-phosphoribosyl)acetamidine <=> ADP + Orthophosphate + Aminoimidazole ribotide (R04208, EC 6.3.3.1). Catalysed by phosphoribosylformylglycinamidine cyclo-ligase: BDW_11060.
  5-Carboxyamino-1-(5-phospho-D-ribosyl)imidazole <=> 1-(5-Phospho-D-ribosyl)-5-amino-4-imidazolecarboxylate (R07405, EC 5.4.99.18). Catalysed by 5-(carboxyamino)imidazole ribonucleotide mutase: BDW_11095.
  1-(5-Phospho-D-ribosyl)-5-amino-4-imidazolecarboxylate <=> 1-(5'-Phosphoribosyl)-5-amino-4-(N-succinocarboxamide)-imidazole. ATP + 1-(5-Phospho-D-ribosyl)-5-amino-4-imidazolecarboxylate + L-Aspartate <=> ADP + Orthophosphate + 1-(5'-Phosphoribosyl)-5-amino-4-(N-succinocarboxamide)-imidazole (R04591, EC 6.3.2.6). Catalysed by phosphoribosylaminoimidazole-succinocarboxamide synthase: BDW_11090.
  1-(5'-Phosphoribosyl)-5-amino-4-(N-succinocarboxamide)-imidazole <=> 1-(5'-Phosphoribosyl)-5-amino-4-imidazolecarboxamide. 1-(5'-Phosphoribosyl)-5-amino-4-(N-succinocarboxamide)-imidazole <=> Fumarate + 1-(5'-Phosphoribosyl)-5-amino-4-imidazolecarboxamide (R04559, EC 4.3.2.2). Catalysed by adenylosuccinate lyase: BDW_07015.
  1-(5'-Phosphoribosyl)-5-amino-4-imidazolecarboxamide <=> 1-(5'-Phosphoribosyl)-5-formamido-4-imidazolecarboxamide. 10-Formyltetrahydrofolate + 1-(5'-Phosphoribosyl)-5-amino-4-imidazolecarboxamide <=> Tetrahydrofolate + 1-(5'-Phosphoribosyl)-5-formamido-4-imidazolecarboxamide (R04560, EC 2.1.2.3). Catalysed by phosphoribosylaminoimidazolecarboxamide formyltransferase / IMP cyclohydrolase: BDW_11065.
  (2S,3S)-3-Hydroxy-2-methylbutanoyl-CoA <=> 2-Methylacetoacetyl-CoA. (2S,3S)-3-Hydroxy-2-methylbutanoyl-CoA + NAD+ <=> 2-Methylacetoacetyl-CoA + NADH + H+ (R04203, EC 1.1.1.35). Catalysed by 3-hydroxyacyl-CoA dehydrogenase / enoyl-CoA hydratase / 3-hydroxybutyryl-CoA epimerase: BDW_06800.
  (2S,3S)-3-Hydroxy-2-methylbutanoyl-CoA <=> 2-Methylbut-2-enoyl-CoA. (2S,3S)-3-Hydroxy-2-methylbutanoyl-CoA <=> 2-Methylbut-2-enoyl-CoA + H2O (R04204, EC 4.2.1.17). Catalysed by 3-hydroxyacyl-CoA dehydrogenase / enoyl-CoA hydratase / 3-hydroxybutyryl-CoA epimerase: BDW_06800.
  2-Octaprenyl-6-methoxy-1,4-benzoquinone <=> 2-Octaprenyl-3-methyl-6-methoxy-1,4-benzoquinone. 2-Octaprenyl-6-methoxy-1,4-benzoquinone + S-Adenosyl-L-methionine <=> 2-Octaprenyl-3-methyl-6-methoxy-1,4-benzoquinone + S-Adenosyl-L-homocysteine (R04990). Catalysed by demethylmenaquinone methyltransferase / 2-methoxy-6-polyprenyl-1,4-benzoquinol methylase: BDW_12915.
  UDP-glucose <=> D-Glucose 1-phosphate. UTP + D-Glucose 1-phosphate <=> Diphosphate + UDP-glucose (R00289, EC 2.7.7.9). Catalysed by UTP--glucose-1-phosphate uridylyltransferase: BDW_13795.
  (S)-3-Methyl-2-oxopentanoic acid + Enzyme N6-(lipoyl)lysine <=> [Dihydrolipoyllysine-residue (2-methylpropanoyl)transferase] S-(2-methylbutanoyl)dihydrolipoyllysine + CO2 (R04225, EC 1.2.4.4). Catalysed by 2-oxoisovalerate dehydrogenase E1 component subunit alpha: BDW_03325; 2-oxoisovalerate dehydrogenase E1 component subunit beta: BDW_03330.
  Enzyme N6-(dihydrolipoyl)lysine + NAD+ <=> Enzyme N6-(lipoyl)lysine + NADH + H+ (R07618, EC 1.8.1.4). Catalysed by dihydrolipoyl dehydrogenase: BDW_02665, BDW_09860.

Other genes on the map:
  BDW_03960: pyruvate phosphate dikinase [K01006; EC 2.7.9.1]

Modules complete in this genome:
  Cysteine biosynthesis, serine => cysteine (M00021)
  C10-C20 isoprenoid biosynthesis, bacteria (M00364)
